Biosynthesis of unsaturated fatty acids in Baumannia cicadellinicola subsp. Homalodisca coagulata
Subsystem of Path2Models BMID000000140541, a genome-scale metabolic model of Baumannia cicadellinicola subsp. Homalodisca coagulata. It holds 5 reactions and 4 genes.
The model assigns no subsystems; reactions are grouped by the KEGG pathway of their KEGG reaction, so a group may be only a fragment of its pathway. Arrows are two-way because the pipeline did not curate directions.

1. R07765, EC 1.3.1.93
   H(+) + NADH(2-) + (2E)-Octadecenoyl-[acp] <=> Octadecanoyl-[acyl-carrier protein] + NAD(+)  (intracellular)
   Genes: BCI_0296

2. R07764, EC 4.2.1.134
   H2O + (2E)-Octadecenoyl-[acp] <=> 3-Hydroxyoctadecanoyl-[acp]  (intracellular)
   Genes: BCI_0537

3. R07763, EC 1.1.1.100
   H(+) + 3-Oxostearoyl-[acp] + NADPH <=> 3-Hydroxyoctadecanoyl-[acp] + NADP(+)  (intracellular)
   Genes: BCI_0434

4. R07759, EC 1.1.1.-, 1.1.1.211, 1.1.1.330
   H(+) + 3-oxooctadecanoyl-CoA(4-) + NADPH <=> 3-hydroxyoctadecanoyl-CoA(4-) + NADP(+)  (intracellular)
   Genes: BCI_0434

5. R07762, EC 2.3.1.179, 2.3.1.199, 2.3.1.41
   CO(2) + 3-Oxostearoyl-[acp] + holo-[acyl-carrier protein] <=> carboxyacetyl-[acyl-carrier protein] + palmitoyl-[acyl-carrier protein]  (intracellular)
   Genes: BCI_0362